Threonine and Lysine Metabolism in an organism or community that the file does not name
Subsystem of iECSF_1327 (pascalaldo/bigg_models_data), a genome-scale metabolic model of an organism or community that the file does not name. It holds 17 reactions and 17 genes.
The model file names no subsystems; reactions are grouped by the subsystem or pathway that their identifiers have in BiGG, VMH, KEGG or MetaCyc, so a group may be only a fragment of its pathway.

reaction | equation | compartment | EC | gene rule | PMID
aspartate kinase | L-Aspartate + ATP <=> 4-Phospho-L-aspartate + ADP | cytosol | 2.7.2.4 | ECSF_0002 or ECSF_3800 or ECSF_3881 | -
aspartate-semialdehyde dehydrogenase | L-Aspartate 4-semialdehyde + Nicotinamide adenine dinucleotide phosphate + Phosphate <=> 4-Phospho-L-aspartate + H+ + Nicotinamide adenine dinucleotide phosphate - reduced | cytosol | 1.2.1.11 | ECSF_3254 | -
L-allo-threonine dehydrogenase | L-Allo-threonine + Nicotinamide adenine dinucleotide phosphate <=> L-2-Amino-3-oxobutanoate + H+ + Nicotinamide adenine dinucleotide phosphate - reduced | cytosol | 1.1.1.381 | ECSF_1434 | -
L-2-amino-3-oxobutanoate decarboxylation (spontaneous) | L-2-Amino-3-oxobutanoate + H+ => Aminoacetone + CO2 | cytosol | 1.1.1.381 | none (spontaneous) | -
aminopropanol dehydrogenase reversible | Aminoacetone + H+ + Nicotinamide adenine dinucleotide - reduced <=> 1-Aminopropan-2-ol + Nicotinamide adenine dinucleotide | cytosol | 1.1.1.75, 2.3.1.37 | ECSF_3807 | -
homoserine dehydrogenase (NADPH) | L-Homoserine + Nicotinamide adenine dinucleotide phosphate <=> L-Aspartate 4-semialdehyde + H+ + Nicotinamide adenine dinucleotide phosphate - reduced | cytosol | 1.1.1.3 | ECSF_3800 or ECSF_0002 | -
dihydrodipicolinate synthase | L-Aspartate 4-semialdehyde + Pyruvate => 2,3-Dihydrodipicolinate + 2 H2O + H+ | cytosol | - | ECSF_2331 | -
dihydrodipicolinate reductase (NADPH) | 2,3-Dihydrodipicolinate + H+ + Nicotinamide adenine dinucleotide phosphate - reduced => Nicotinamide adenine dinucleotide phosphate + 2,3,4,5-Tetrahydrodipicolinate | cytosol | 1.3.1.26 | ECSF_0033 | -
tetrahydrodipicolinate succinylase | H2O + Succinyl-CoA + 2,3,4,5-Tetrahydrodipicolinate => Coenzyme A + N-Succinyl-2-L-amino-6-oxoheptanedioate | cytosol | 2.3.1.117 | ECSF_0181 | -
succinyldiaminopimelate transaminase | 2-Oxoglutarate + N-Succinyl-LL-2,6-diaminoheptanedioate <=> L-Glutamate + N-Succinyl-2-L-amino-6-oxoheptanedioate | cytosol | 2.6.1.17 | ECSF_3186 | -
homoserine kinase | ATP + L-Homoserine => ADP + H+ + O-Phospho-L-homoserine | cytosol | 2.7.1.39 | ECSF_0003 | -
threonine synthase | H2O + O-Phospho-L-homoserine => Phosphate + L-Threonine | cytosol | 4.2.3.1 | ECSF_0004 | -
phospho-L-threonine phosphatase (periplasmic) | H2O + L-Threonine O-3-phosphate => Phosphate + L-Threonine | periplasm | 3.1.3 | ECSF_3925 | -
succinyl-diaminopimelate desuccinylase | H2O + N-Succinyl-LL-2,6-diaminoheptanedioate => LL-2,6-Diaminoheptanedioate + Succinate | cytosol | 3.5.1.18 | ECSF_2324 | -
diaminopimelate epimerase | LL-2,6-Diaminoheptanedioate <=> meso-2,6-Diaminoheptanedioate | cytosol | 5.1.1.7 | ECSF_3648 | -
diaminopimelate decarboxylase | meso-2,6-Diaminoheptanedioate + H+ => CO2 + L-Lysine | cytosol | 4.1.1.20 | ECSF_2653 | -
lysine decarboxylase | H+ + L-Lysine => 1,5-Diaminopentane + CO2 | cytosol | 4.1.1.18 | ECSF_0201 | -